SRR9205990.asm1 (Gibbons-Lab/2021_microbiome_course_data): Reactions with no subsystem
Organism: an organism or community that the file does not name
27 reactions and 21 genes.

1. Aryl alcohol dehydrogenase
   Nicotinamide adenine dinucleotide - reduced + Phenylacetaldehyde ⇌ Nicotinamide adenine dinucleotide + Phenylethyl alcohol  (cytosol)

2. Phosphoribosylaminoimidazole carboxylase
   5-amino-1-(5-phospho-D-ribosyl)imidazole + ATP + CO2 + H2O → 5-Carboxyamino-1-(5-phospho-D-ribosyl)imidazole + ADP + 2 H+ + Phosphate  (cytosol)
   Genes: k141_13_21

3. Phosphoribosylaminoimidazole carboxymutase
   5-Carboxyamino-1-(5-phospho-D-ribosyl)imidazole → 5-amino-1-(5-phospho-D-ribosyl)imidazole-4-carboxylate  (cytosol)
   Genes: k141_13_22

4. L-alanine dehydrogenase
   2 H+ + Nicotinamide adenine dinucleotide - reduced + Ammonia + Pyruvate → L-Alanine + H2O + Nicotinamide adenine dinucleotide  (cytosol)
   Genes: k141_68_229

5. Biomass reaction
   0.000223 10-Formyltetrahydrofolate + 0.513689 L-Alanine + 0.000223 S-Adenosyl-L-methionine + 0.295792 L-Arginine + 0.241055 L-Asparagine + 0.241055 L-Aspartate + 54.1248 ATP + 0.005205 Calcium + 0.005205 Chloride + 0.000576 Coenzyme A + 0.0001 Co2+ + 0.133508 CTP + 0.000709 Copper + 0.09158 L-Cysteine + 0.026166 DATP + 0.027017 DCTP + 0.027017 DGTP + 0.026166 DTTP + 0.000223 Flavin adenine dinucleotide oxidized + 0.006715 Fe2+ + 0.007808 Iron (Fe3+) + 0.26316 L-Glutamine + 0.26316 L-Glutamate + 0.612638 Glycine + 0.215096 GTP + 48.6015 H2O + 0.094738 L-Histidine + 0.290529 L-Isoleucine + 0.195193 Potassium + 0.450531 L-Leucine + 0.343161 L-Lysine + 0.153686 L-Methionine + 0.008675 Magnesium + 0.000223 5,10-Methylenetetrahydrofolate + 0.000691 Manganese + 0.0001 Menaquinol 8 + 0.001831 Nicotinamide adenine dinucleotide + 0.000447 Nicotinamide adenine dinucleotide phosphate + 0.185265 L-Phenylalanine + 0.221055 L-Proline + 0.000223 Pyridoxal 5'-phosphate + 0.000223 Riboflavin C17H20N4O6 + 0.215792 L-Serine + 0.004338 Sulfate + 0.000223 5,6,7,8-Tetrahydrofolate + 0.000223 Thiamine diphosphate + 0.253687 L-Threonine + 0.056843 L-Tryptophan + 0.137896 L-Tyrosine + 0.1 Undecaprenyl-diphospho-N-acetylmuramoyl-(N-acetylglucosamine)-L-ala-D-glu-meso-2,6-diaminopimeloyl-D-ala-D-ala + 0.144104 UTP + 0.423162 L-Valine + 0.000341 Zinc → 53.95 ADP + 53.95 H+ + 53.9457 Phosphate + 0.773903 Diphosphate  (cytosol)

6. L-aspartate oxidase (deaminating; oxaloacetate)
   L-Aspartate + H2O + O2 → Hydrogen peroxide + H+ + Ammonia + Oxaloacetate  (cytosol)
   Genes: k141_66_2

7. Catalase  periplasm
   2 Hydrogen peroxide → 2 H2O + O2  (periplasm)
   Genes: k141_39_38

8. CTP synthase (NH3)
   ATP + Ammonia + UTP → ADP + CTP + H+ + Phosphate  (cytosol)
   Genes: k141_9_67

9. FGFT
   N2-Formyl-N1-(5-phospho-D-ribosyl)glycinamide + 2 H+ + 5,6,7,8-Tetrahydrofolate → N1-(5-Phospho-D-ribosyl)glycinamide + H2O + 5,10-Methenyltetrahydrofolate  (cytosol)
   Genes: k141_13_16 or k141_44_37

10. Fumarate reductase NADH
   Fumarate + H+ + Nicotinamide adenine dinucleotide - reduced → Nicotinamide adenine dinucleotide + Succinate  (cytosol)
   Genes: k141_23_25

11. Aldose 1 epimerase
   D-Galactose ⇌ Alpha D galactose  (cytosol)
   Genes: k141_39_56

12. Galactokinase
   Alpha D galactose + ATP → ADP + Alpha-D-Galactose 1-phosphate + H+  (cytosol)
   Genes: k141_38_6

13. Glutamine synthetase
   ATP + L-Glutamate + Ammonia → ADP + L-Glutamine + Phosphate  (cytosol)
   Genes: k141_8_27

14. Glutamyl tRNA synthetase
   ATP + L-Glutamate + TRNA (Glu) → AMP + L-Glutamyl-tRNA(Glu) + Diphosphate  (cytosol)
   Genes: k141_39_57

15. Glycine oxidoreductase (NADH)
   Glyoxylate + 2 H+ + Nicotinamide adenine dinucleotide - reduced + Ammonia → Glycine + H2O + Nicotinamide adenine dinucleotide  (cytosol)
   Genes: k141_68_229

16. Histidinol dehydrogenase
   L-Histidinol + Nicotinamide adenine dinucleotide → 2 H+ + L-Histidinal + Nicotinamide adenine dinucleotide - reduced  (cytosol)
   Genes: k141_49_29

17. Histidinal dehydrogenase
   H2O + L-Histidinal + Nicotinamide adenine dinucleotide → H+ + L-Histidine + Nicotinamide adenine dinucleotide - reduced  (cytosol)
   Genes: k141_49_29

18. 2C-methyl-D-erythritol 2,4 cyclodiphosphate dehydratase (FRDX)
   2-C-methyl-D-erythritol 2,4-cyclodiphosphate + 2 Reduced ferredoxin + H+ → 2 Oxidized ferredoxin + 1-hydroxy-2-methyl-2-(E)-butenyl 4-diphosphate + H2O  (cytosol)
   Genes: k141_59_126

19. NADH peroxidase, EC 1.11.1.1
   Hydrogen peroxide + H+ + Nicotinamide adenine dinucleotide - reduced → 2 H2O + Nicotinamide adenine dinucleotide  (cytosol)
   Genes: k141_59_120 and k141_59_121

20. NADH oxidase, EC 1.6.3.1, 1.6.3.3
   H+ + Nicotinamide adenine dinucleotide - reduced + O2 → Hydrogen peroxide + Nicotinamide adenine dinucleotide  (cytosol)
   Genes: k141_68_245

21. PDC
   2-(alpha-Hydroxyethyl)thiamine diphosphate ⇌ Acetaldehyde + Thiamine diphosphate  (cytosol)

22. Pyruvate acetaldehydetransferase (decarboxylating)
   2 H+ + Pyruvate + Thiamine diphosphate → 2-(alpha-Hydroxyethyl)thiamine diphosphate + CO2  (cytosol)
   Genes: k141_45_32

23. 2-aceto-2-hydroxybutanoate synthase
   2-(alpha-Hydroxyethyl)thiamine diphosphate + 2-Oxobutanoate → (S)-2-Aceto-2-hydroxybutanoate + H+ + Thiamine diphosphate  (cytosol)
   Genes: k141_45_32

24. Acetolactate synthase
   2-(alpha-Hydroxyethyl)thiamine diphosphate + Pyruvate → (S)-2-Acetolactate + H+ + Thiamine diphosphate  (cytosol)
   Genes: k141_45_32

25. Phosphonate hydrogenase (periplasm)
   H2O + Phosphonate → Hydrogen + Phosphate  (periplasm)
   Genes: k141_82_29

26. Prenyl transferase
   Farnesyl diphosphate + 4 Isopentenyl diphosphate → All-trans-Heptaprenyl diphosphate + 4 Diphosphate  (cytosol)
   Genes: k141_58_60

27. Urease
   H2O + Urea → CO2 + 2 Ammonia  (cytosol)